# 1-Acyl-sn-glycero-3-phosphoglycerol (N-C16:1) metabolism (SMP0683745)

Organism: Syntrophobacter fumaroxidans
Category: Metabolite Pathway / Metabolic
Propagated by homology from SMP0653504

## Summary
The metabolism of 1-Acyl-sn-glycero-3-phosphoethanolamine compounds represents a tightly coordinated sequence of biosynthetic and degradative processes that connect lipid metabolism with central carbon pathways such as glycolysis. The pathway typically begins with the formation of glycerol 3-phosphate, generated through the NADPH-dependent reduction of dihydroxyacetone phosphate (DHAP) by glycerol-3-phosphate dehydrogenase, linking the lipid pathway to glycolytic intermediates. This glycerol 3-phosphate then serves as a foundational scaffold for phospholipid biosynthesis. In the first acylation step, glycerol-3-phosphate acyltransferase transfers an acyl group from a corresponding acyl-CoA (such as lauroyl-, myristoyl-, or palmitoyl-CoA) to the sn-1 position, producing a lysophosphatidic acid (LysoPA) species. A second acyl chain, typically unsaturated, is added at the sn-2 position by 1-acylglycerol-3-phosphate O-acyltransferase, forming a fully acylated phosphatidic acid (PA). This PA is then activated by CDP-diglyceride synthetase using cytidine triphosphate (CTP) to yield CDP-diacylglycerol (CDP-DG), a key intermediate in the biosynthesis of phospholipids. Through the action of phosphatidylserine synthase, L-serine is incorporated to form phosphatidylserine (PS), which is subsequently decarboxylated by phosphatidylserine decarboxylase to produce phosphatidylethanolamine (PE). This PE can then undergo N-acylation of its ethanolamine headgroup, catalyzed by phospholipase A1, which transfers an additional acyl group (often saturated) from an acyl-CoA to form 1-Acyl-sn-glycero-3-phosphoethanolamine (N-acyl-PE). At this point, the N-acyl-PE molecule may function as a membrane-associated signaling or structural lipid. However, it can also be routed back into central metabolism. Glycerophosphoryl diester phosphodiesterase hydrolyzes the compound to yield 1-acyl-sn-glycerol 3-phosphate, ethanolamine, and a proton. The liberated ethanolamine is further catabolized by ethanolamine ammonia-lyase, which converts it into acetaldehyde and ammonia. Acetaldehyde is then oxidized by acetaldehyde dehydrogenase in the presence of NAD⁺ and Coenzyme A to form acetyl-CoA, a core metabolic intermediate that feeds directly into the TCA cycle or glycolysis via the acetyl-CoA.